One subsystem of 173675.0 (lanl/friendlyNets), a genome-scale metabolic model of Sphingopyxis witflariensis: 10 reactions and 10 genes.
The model file names no subsystems; reactions are grouped by the subsystem or pathway that their identifiers have in BiGG, VMH, KEGG or MetaCyc, so a group may be only a fragment of its pathway.

1. UDP-N-acetylmuramate:NADP+ oxidoreductase, EC 1.1.1.158, 1.3.1.98
   NADP + UDP-MurNAc ⇌ UDP-N-acetylglucosamine enolpyruvate + NADPH + H+  (cytosol)
   Genes: WP_088471608.1

2. chitobiose N-acetylglucosaminohydrolase, EC 3.2.1.52
   Chitobiose + H2O → 2 N-Acetyl-D-glucosamine  (cytosol)
   Genes: WP_088474538.1 or WP_088471320.1

3. Acetyl-CoA:D-glucosamine-1-phosphate N-acetyltransferase, EC 2.3.1.157
   D-Glucosamine1-phosphate + Acetyl-CoA → N-Acetyl-D-glucosamine1-phosphate + CoA + H+  (cytosol)
   Genes: WP_088471383.1 and WP_088471383.1

4. UTP:N-acetyl-alpha-D-glucosamine-1-phosphate uridylyltransferase, EC 2.7.7.23
   UTP + N-Acetyl-D-glucosamine1-phosphate → PPi + UDP-N-acetylglucosamine  (cytosol)
   Genes: WP_088471383.1 and WP_088471383.1

5. UDP-N-acetyl-D-glucosamine 2-epimerase, EC 3.2.1.183, 5.1.3.14
   H2O + UDP-N-acetylglucosamine → N-Acetyl-D-mannosamine + UDP  (cytosol)
   Genes: WP_088471405.1

6. UDP-N-acetyl-D-glucosamine 2-epimerase, EC 5.1.3.14
   UDP-N-acetylglucosamine ⇌ UDP-N-acetyl-D-mannosamine  (cytosol)
   Genes: WP_088471405.1

7. UDP-N-acetyl-D-mannosamine:NAD+ 1-oxidoreductase, EC 1.1.1.-, 1.1.1.336
   UDP-N-acetyl-D-mannosamine + H2O + 2 NAD ⇌ UDP-N-acetyl-D-mannosaminouronate + 2 NADH + 3 H+  (cytosol)
   Genes: WP_088471025.1

8. Phosphoenolpyruvate:UDP-N-acetyl-D-glucosamine 1-carboxyvinyl-transferase, EC 2.5.1.7
   UDP-N-acetylglucosamine + Phosphoenolpyruvate → Phosphate + UDP-N-acetylglucosamine enolpyruvate  (cytosol)
   Genes: WP_088474441.1

9. UDP-N-acetyl-D-glucosamine:NAD+ 6-oxidoreductase, EC 1.1.1.136
   H2O + 2 NAD + UDP-N-acetylglucosamine ⇌ UDP-N-acetyl-D-glucosaminouronate + 2 NADH + 3 H+  (cytosol)
   Genes: WP_272897601.1

10. D-Glucosamine 1-phosphate 1,6-phosphomutase, EC 5.4.2.10
   D-Glucosamine1-phosphate ⇌ D-Glucosamine phosphate  (cytosol)
   Genes: WP_088470827.1 or WP_088473689.1

Subsystem: Amino sugar and nucleotide sugar metabolism